A KEGG organism pathway
Organism: Psychrobacter sp. KH172YL61 (Prokaryotes > Bacteria > other Gammaproteobacteria > Psychrobacter)
Derived from the reference map by orthology, which does not show that the pathway is active here.

Interactions and regulation (reference wiring, genes placed by orthology)
- Key: -> activation, -| inhibition, => induced expression, =| repressed expression, --- binding, -+- dissociation, ..> indirect effect, -/- lost interaction, ... state change.
- iscS -> PKHYL_00980 [tusA]/PKHYL_03700 [tusA]
- PKHYL_00980 [tusA]/PKHYL_03700 [tusA] -> tusD
- tusD -> tusE
- tusE -> trmU (binding/association)
- PKHYL_29770 [moaD] --- PKHYL_22990 [moeB]
- PKHYL_29770 [moaD] -> PKHYL_29760 [MOCS2B]
- iscS -> PKHYL_22990 [moeB]

Genes
- iscS (PKHYL_27710): cysteine desulfurase IscS [K04487; EC 2.8.1.7]
- PKHYL_00980: hypothetical protein [K04085; EC 2.8.1.-]
- PKHYL_03700: hypothetical protein [K04085; EC 2.8.1.-]
- tusD (PKHYL_22780): sulfurtransferase TusD [K07235; EC 2.8.1.-]
- tusE (PKHYL_22810): sulfurtransferase [K11179; EC 2.8.1.-]
- trmU (PKHYL_23210): tRNA-specific 2-thiouridylase MnmA [K00566; EC 2.8.1.13]
- PKHYL_29760: molybdopterin biosynthesis protein MoeE [K03635; EC 2.8.1.12]
- moaA (PKHYL_29830): cyclic pyranopterin monophosphate synthase [K03639; EC 4.1.99.22]
- PKHYL_29770: hypothetical protein [K03636]
- PKHYL_22990: hypothetical protein [K21029; EC 2.7.7.80]
- PKHYL_29780: hypothetical protein [K03637; EC 4.6.1.17]
- moaB1 (PKHYL_29810): molybdenum cofactor biosynthesis protein B [K03638; EC 2.7.7.75]
- PKHYL_03670: hypothetical protein [K03154]

This pathway is Sulfur relay system - Psychrobacter sp. KH172YL61.
KEGG pathway pky04122
Class: Genetic Information Processing > Folding, sorting and degradation
